The Consensus Genome-Scale Metabolic Model of Yeast (hongzhonglu/digital_cell_course): Transport [c, m]
Organism: Saccharomyces cerevisiae S288C
99 reactions and 20 genes.

1. 2-oxoadipate and 2-oxoglutarate transport
   2-oxoadipic acid [mitochondrion] + 2-oxoglutarate [cytoplasm] <-> 2-oxoadipic acid [cytoplasm] + 2-oxoglutarate [mitochondrion]
   Genes: ODC2 or ODC1
   Evidence: PMID 16844075, 11013234
   MetaNetX MNXR94819

2. 3-hexaprenyl-4,5-dihydroxybenzoate transport
   3-hexaprenyl-4,5-dihydroxybenzoic acid [cytoplasm] <-> 3-hexaprenyl-4,5-dihydroxybenzoic acid [mitochondrion]
   Evidence: PMID 11583838
   MetaNetX MNXR94863

3. ADP/ATP transporter
   ADP [cytoplasm] + ATP [mitochondrion] <-> ADP [mitochondrion] + ATP [cytoplasm]
   Genes: PET9 or AAC3 or AAC1
   Evidence: PMID 22672422, 7003152, 14998997
   KEGG R00124; MetaNetX MNXR96123

4. citrate transport
   (S)-malate [mitochondrion] + citrate [cytoplasm] <-> (S)-malate [cytoplasm] + citrate [mitochondrion]
   Genes: CTP1
   MetaNetX MNXR96753

5. citrate transport
   citrate [cytoplasm] + phosphoenolpyruvate [mitochondrion] <-> citrate [mitochondrion] + phosphoenolpyruvate [cytoplasm]
   Genes: CTP1
   MetaNetX MNXR96754

6. coenzyme A transport
   CoA [cytoplasm] -> CoA [mitochondrion]
   Genes: LEU5
   Evidence: PMID 11158296
   MetaNetX MNXR96815

7. D-lactate transport
   (R)-lactate [cytoplasm] + H+ [cytoplasm] -> (R)-lactate [mitochondrion] + H+ [mitochondrion]
   Evidence: PMID 14871487
   MetaNetX MNXR97838

8. D-lactate/pyruvate antiport
   (R)-lactate [cytoplasm] + pyruvate [mitochondrion] <-> (R)-lactate [mitochondrion] + pyruvate [cytoplasm]
   Evidence: PMID 14871487
   MetaNetX MNXR97839

9. iron (II) transport
   iron(2+) [cytoplasm] -> iron(2+) [mitochondrion]
   Genes: MRS3 or MRS4
   Evidence: PMID 9660806
   MetaNetX MNXR99505

10. isopentenyl diphosphate transport
   isopentenyl diphosphate [cytoplasm] <-> isopentenyl diphosphate [mitochondrion]
   Evidence: PMID 11583838
   MetaNetX MNXR100876

11. L-glutamate transport
   L-glutamate [cytoplasm] -> L-glutamate [mitochondrion]
   Genes: AGC1
   Evidence: PMID 14622413
   MetaNetX MNXR100301

12. ornithine transport
   H+ [cytoplasm] + ornithine [mitochondrion] -> H+ [mitochondrion] + ornithine [cytoplasm]
   Genes: ORT1
   Evidence: PMID 10428783
   MetaNetX MNXR102225

13. pentaprenyl diphosphate transport
   pentaprenyl diphosphate [cytoplasm] <-> pentaprenyl diphosphate [mitochondrion]
   Evidence: PMID 11583838
   MetaNetX MNXR102483

14. S-adenosyl-L-methionine transport
   S-adenosyl-L-methionine [cytoplasm] <-> S-adenosyl-L-methionine [mitochondrion]
   Genes: PET8
   Evidence: PMID 14609944
   MetaNetX MNXR95809

15. succinate-fumarate transport
   fumarate [mitochondrion] + succinate [cytoplasm] -> fumarate [cytoplasm] + succinate [mitochondrion]
   Genes: SFC1
   Evidence: PMID 9395087
   MetaNetX MNXR104633

16. 2-dehydro-3-deoxy-D-arabino-heptonate7-phohsphate transport
   7-phospho-2-dehydro-3-deoxy-D-arabino-heptonic acid [cytoplasm] <-> 7-phospho-2-dehydro-3-deoxy-D-arabino-heptonic acid [mitochondrion]
   MetaNetX MNXR94782

17. 2-dehydropantoate transport
   2-dehydropantoate [cytoplasm] <-> 2-dehydropantoate [mitochondrion]
   MetaNetX MNXR94793

18. 2-isopropylmalate transport
   2-isopropylmalate [cytoplasm] <-> 2-isopropylmalate [mitochondrion]
   Genes: OAC1

19. 2-methyl-1-butanol transport
   2-methylbutanol [cytoplasm] <-> 2-methylbutanol [mitochondrion]
   MetaNetX MNXR94810

20. 2-methylbutanal transport
   2-methylbutanal [cytoplasm] <-> 2-methylbutanal [mitochondrion]
   MetaNetX MNXR94809

21. 2-methylpropanal transport
   isobutyraldehyde [cytoplasm] <-> isobutyraldehyde [mitochondrion]
   MetaNetX MNXR94812

22. 2-oxobutanoate transporter
   2-oxobutanoate [cytoplasm] <-> 2-oxobutanoate [mitochondrion]
   Genes: AQR1 or JEN1
   MetaNetX MNXR94814

23. 2-phenylethanol transport
   2-phenylethanol [mitochondrion] <-> 2-phenylethanol [cytoplasm]
   MetaNetX MNXR94828

24. 3-carboxy-4-methyl-2-oxopentanoate transport
   (2S)-2-isopropyl-3-oxosuccinate [cytoplasm] <-> (2S)-2-isopropyl-3-oxosuccinate [mitochondrion]
   MetaNetX MNXR94859

25. 3-methyl-2-oxopentanoate transport
   (S)-3-methyl-2-oxopentanoate [cytoplasm] <-> (S)-3-methyl-2-oxopentanoate [mitochondrion]
   MetaNetX MNXR94926

26. 3-methylbutanal transport
   3-methylbutanal [cytoplasm] <-> 3-methylbutanal [mitochondrion]
   MetaNetX MNXR137944
   Note: MetaNetX ID curated (PR #220)

27. 3-octaprenyl-4-hydroxybenzoate transport
   3-hexaprenyl-4-hydroxybenzoic acid [cytoplasm] <-> 3-hexaprenyl-4-hydroxybenzoic acid [mitochondrion]
   MetaNetX MNXR94966

28. 4-aminobenzoate transport
   4-aminobenzoate [cytoplasm] <-> 4-aminobenzoate [mitochondrion]
   MetaNetX MNXR94995

29. 4-aminobutanal transport
   4-aminobutanal [cytoplasm] <-> 4-aminobutanal [mitochondrion]
   MetaNetX MNXR94992

30. 4-aminobutyrate transport
   gamma-aminobutyrate [cytoplasm] <-> gamma-aminobutyrate [mitochondrion]
   MetaNetX MNXR94993

31. 4-hydroxy-2-oxoglutarate transport
   4-hydroxy-2-oxoglutarate [cytoplasm] <-> 4-hydroxy-2-oxoglutarate [mitochondrion]
   MetaNetX MNXR95001

32. 4-hydroxybenzoate transport
   4-hydroxybenzoate [cytoplasm] <-> 4-hydroxybenzoate [mitochondrion]
   MetaNetX MNXR95013

33. 5-aminolevulinate transport
   5-aminolevulinate [cytoplasm] <-> 5-aminolevulinate [mitochondrion]
   MetaNetX MNXR95062

34. acetaldehyde transport
   acetaldehyde [mitochondrion] <-> acetaldehyde [cytoplasm]
   MetaNetX MNXR95212

35. adenine transport
   adenine [cytoplasm] <-> adenine [mitochondrion]
   MetaNetX MNXR95445

36. CO2 transport
   CO2 [cytoplasm] <-> CO2 [mitochondrion]
   MetaNetX MNXR96810

37. D-erythrose 4-phosphate transport
   D-erythrose 4-phosphate [cytoplasm] <-> D-erythrose 4-phosphate [mitochondrion]
   MetaNetX MNXR97843

38. dhnpt transport
   7,8-dihydroneopterin [cytoplasm] <-> 7,8-dihydroneopterin [mitochondrion]

39. dihydrofolate transport
   dihydrofolic acid [cytoplasm] <-> dihydrofolic acid [mitochondrion]
   MetaNetX MNXR97404

40. dihydropteroate transport
   7,8-dihydropteroate [cytoplasm] <-> 7,8-dihydropteroate [mitochondrion]
   MetaNetX MNXR142733
   Note: MetaNetX ID curated (PR #220)

41. dihydroxyacetone phosphate transport
   dihydroxyacetone phosphate [mitochondrion] <-> dihydroxyacetone phosphate [cytoplasm]
   Evidence: PMID 22672422
   MetaNetX MNXR97366

42. ethanol transport, mitochondrial
   ethanol [cytoplasm] <-> ethanol [mitochondrion]
   MetaNetX MNXR97980

43. farnesyl diphosphate transport
   farnesyl diphosphate [cytoplasm] <-> farnesyl diphosphate [mitochondrion]
   MetaNetX MNXR99646

44. formate transport
   formate [mitochondrion] -> formate [cytoplasm]
   MetaNetX MNXR99620

45. glycerol-3-phosphate shuttle
   glycerol 3-phosphate [cytoplasm] <-> glycerol 3-phosphate [mitochondrion]
   Evidence: PMID 22672422
   MetaNetX MNXR100308

46. glycine transport
   L-glycine [cytoplasm] <-> L-glycine [mitochondrion]
   Genes: YMC1
   MetaNetX MNXR100371

47. glycoaldehyde transport
   glycolaldehyde [cytoplasm] <-> glycolaldehyde [mitochondrion]
   MetaNetX MNXR100061

48. guanine transport
   guanine [cytoplasm] <-> guanine [mitochondrion]
   MetaNetX MNXR100465

49. guanosine transport
   guanosine [cytoplasm] -> guanosine [mitochondrion]
   MetaNetX MNXR100433

50. hydroxymethylglutaryl-CoA transport
   3-hydroxy-3-methylglutaryl-CoA [cytoplasm] <-> 3-hydroxy-3-methylglutaryl-CoA [mitochondrion]
   MetaNetX MNXR100661

51. indole-3-acetaldehyde transport
   indol-3-ylacetaldehyde [cytoplasm] <-> indol-3-ylacetaldehyde [mitochondrion]
   MetaNetX MNXR100791

52. indole-3-acetate transport
   indole-3-acetate [cytoplasm] <-> indole-3-acetate [mitochondrion]
   MetaNetX MNXR100833

53. isoamyl alcohol transport
   isoamylol [cytoplasm] <-> isoamylol [mitochondrion]
   MetaNetX MNXR100775

54. isobutyl alcohol transport
   isobutanol [cytoplasm] <-> isobutanol [mitochondrion]
   MetaNetX MNXR100780

55. L-alanine transport
   L-alanine [mitochondrion] -> L-alanine [cytoplasm]
   MetaNetX MNXR95706

56. L-erythro-4-hydroxyglutamate transport
   erythro-4-hydroxy-L-glutamic acid [cytoplasm] <-> erythro-4-hydroxy-L-glutamic acid [mitochondrion]
   MetaNetX MNXR97841

57. L-isoleucine transport
   L-isoleucine [mitochondrion] -> L-isoleucine [cytoplasm]
   MetaNetX MNXR100824

58. L-proline transport
   L-proline [cytoplasm] <-> L-proline [mitochondrion]
   MetaNetX MNXR103213

59. NH3 transport
   ammonium [cytoplasm] <-> ammonium [mitochondrion]
   MetaNetX MNXR101950

60. O2 transport
   oxygen [cytoplasm] <-> oxygen [mitochondrion]
   MetaNetX MNXR102090

61. panthetheine 4'-phosphate transport
   pantetheine 4'-phosphate [cytoplasm] <-> pantetheine 4'-phosphate [mitochondrion]
   MetaNetX MNXR102344

62. phenylacetaldehyde transport
   phenylacetaldehyde [cytoplasm] <-> phenylacetaldehyde [mitochondrion]
   MetaNetX MNXR102312

63. phenylalanine transport
   L-phenylalanine [cytoplasm] -> L-phenylalanine [mitochondrion]
   MetaNetX MNXR102637

64. protoporphyrinogen IX transport
   protoporphyrinogen [cytoplasm] <-> protoporphyrinogen [mitochondrion]
   MetaNetX MNXR103127

65. PRPP transport
   PRPP [cytoplasm] <-> PRPP [mitochondrion]
   MetaNetX MNXR103216

66. pyrophosphate transport
   diphosphate [cytoplasm] <-> diphosphate [mitochondrion]
   MetaNetX MNXR103112

67. quinolinate transport
   quinolinate [cytoplasm] <-> quinolinate [mitochondrion]
   MetaNetX MNXR103401

68. riboflavin transport
   riboflavin [cytoplasm] -> riboflavin [mitochondrion]
   MetaNetX MNXR104033

69. S-adenosyl-L-homocysteine transport
   S-adenosyl-L-homocysteine [cytoplasm] <-> S-adenosyl-L-homocysteine [mitochondrion]
   MetaNetX MNXR95626

70. serine transport
   L-serine [cytoplasm] <-> L-serine [mitochondrion]
   Genes: GNP1
   MetaNetX MNXR104354

71. tryptophan transport
   L-tryptophan [cytoplasm] -> L-tryptophan [mitochondrion]
   MetaNetX MNXR104949

72. tryptophol transport
   tryptophol [cytoplasm] <-> tryptophol [mitochondrion]
   MetaNetX MNXR100834

73. tyrosine transport
   L-tyrosine [cytoplasm] -> L-tyrosine [mitochondrion]
   MetaNetX MNXR105002

74. valine transport
   L-valine [cytoplasm] <-> L-valine [mitochondrion]
   MetaNetX MNXR105190

75. water diffusion
   H2O [cytoplasm] <-> H2O [mitochondrion]
   MetaNetX MNXR98641

76. proton leak
   H+ [cytoplasm] -> H+ [mitochondrion]
   Evidence: PMID 22672422
   MetaNetX MNXR100765

77. heme a transport
   heme a [mitochondrion] <-> heme a [cytoplasm]

78. Magnesium transporter MRS2, mitochondrial (RNA-splicing protein MRS2)
   Mg(2+) [cytoplasm] <-> Mg(2+) [mitochondrion]
   Genes: MRS2 or MFM1
   Note: added after new annotation (PR #142)

79. N-acetyl-L-glutamate transport
   N-acetyl-L-glutamate [cytoplasm] <-> N-acetyl-L-glutamate [mitochondrion]
   Note: added after the Biolog update (PR #149); N-acetyl-L-glutamate_N Source

80. nicotinate transport
   H+ [cytoplasm] + nicotinate [cytoplasm] <-> H+ [mitochondrion] + nicotinate [mitochondrion]
   MetaNetX MNXR101858
   Note: added after Gapfilling (PR #185); seed:rxn12806; unknown transporter

81. propionyl-CoA transport
   ATP [cytoplasm] + H2O [cytoplasm] + propionyl-CoA [cytoplasm] -> ADP [mitochondrion] + H+ [mitochondrion] + phosphate [mitochondrion] + propionyl-CoA [mitochondrion]
   MetaNetX MNXR106312
   Note: added after Gapfilling (PR #185); unknown transporter

82. oleate transport
   oleate [cytoplasm] <-> oleate [mitochondrion]
   MetaNetX MNXR99110
   Note: added after Gapfilling (PR #185); rhea:33655; unknown transporter

83. L-glutamine transport
   L-glutamine [cytoplasm] <-> L-glutamine [mitochondrion]
   MetaNetX MNXR100259
   Note: added after Gapfilling (PR #185); seed:rxn08625; unknown transporter

84. O-acetyl-L-serine transport
   O-acetyl-L-serine [cytoplasm] <-> O-acetyl-L-serine [mitochondrion]
   MetaNetX MNXR95416
   Note: added after Gapfilling (PR #185); rhea:29659;unknown transporter

85. hydrogen sulfide transport
   hydrogen sulfide [cytoplasm] <-> hydrogen sulfide [mitochondrion]
   MetaNetX MNXR100494
   Note: added after Gapfilling (PR #185); seed:rxn08689; unknown transporter

86. L-cysteinylglycine transport
   H+ [cytoplasm] + L-cysteinylglycine [cytoplasm] <-> H+ [mitochondrion] + L-cysteinylglycine [mitochondrion]
   MetaNetX MNXR97002
   Note: added after Gapfilling (PR #185); seed:rxn05529; unknown transporter

87. thiosulfate transport
   thiosulfate [cytoplasm] <-> thiosulfate [mitochondrion]
   MetaNetX MNXR104966
   Note: added after Gapfilling (PR #185); rhea:32807; unknown transporter

88. sulphite transport
   sulphite [cytoplasm] <-> sulphite [mitochondrion]
   MetaNetX MNXR104460
   Note: added after Gapfilling (PR #185); seed:rxn09260; unknown transporter

89. ethyl hexanoate transport, mitochondrial
   ethyl hexanoate [mitochondrion] <-> ethyl hexanoate [cytoplasm]
   Note: added for FA ester pathways (PR #190)

90. ethyl octanoate transport, mitochondrial
   ethyl octanoate [mitochondrion] <-> ethyl octanoate [cytoplasm]
   Note: added for FA ester pathways (PR #190)

91. ethyl butanoate transport, mitochondrial
   ethyl butanoate [mitochondrion] <-> ethyl butanoate [cytoplasm]
   Note: added for FA ester pathways (PR #190)

92. hexyl acetate transport, mitochondrial
   hexyl acetate [mitochondrion] -> hexyl acetate [cytoplasm]
   Note: added for FA ester pathways (PR #190)

93. ethyl decanoate transport, mitochondrial
   ethyl decanoate [mitochondrion] -> ethyl decanoate [cytoplasm]
   Note: added for FA ester pathways (PR #190)

94. ethyl acetate transport, mitochondrial
   ethyl acetate [mitochondrion] -> ethyl acetate [cytoplasm]
   Note: added for FA ester pathways (PR #190)

95. 1-propyl alcohol transport, mitochondrial
   propanol [mitochondrion] <-> propanol [cytoplasm]
   Note: added for FA ester pathways (PR #190)

96. methionol transport, mitochondrial
   methionol [mitochondrion] <-> methionol [cytoplasm]
   Note: added for FA ester pathways (PR #190)

97. tyrosol transport, mitochondrial
   tyrosol [mitochondrion] <-> tyrosol [cytoplasm]
   Note: added for FA ester pathways (PR #190)

98. ethyl propionate transport, mitochondrial
   ethyl propionate [mitochondrion] <-> ethyl propionate [cytoplasm]
   Note: added for FA ester pathways (PR #190)

99. polyphosphate transport, c-m
   H+ [cytoplasm] + polyphosphate [cytoplasm] <-> H+ [mitochondrion] + polyphosphate [mitochondrion]
   Note: Volatile esters and polyphosphate curation (PR #337)

Genes: ODC2, ODC1, PET9, AAC3, AAC1, CTP1, LEU5, MRS3, MRS4, AGC1, ORT1, PET8, SFC1, OAC1, AQR1, JEN1, YMC1, GNP1, MRS2, MFM1